LIHC (SysBioChalmers/EnzymeConstrained_humanModels): Transport reactions (part 4 of 14)
Organism: Homo sapiens
2536 reactions and 575 genes.

449. HMR_5308
   glutamine [extracellular] + Na+ [extracellular] -> glutamine [cytosol] + Na+ [cytosol]
   Genes: SLC6A15 or SLC1A5 or SLC38A1 or SLC38A2 or SLC38A4 or SLC6A19 or SLC6A14
   Evidence: PMID 12845534, 10823827, 11452978, 15632147

450. HMR_5487
   glutamine [cytosol] + serine [extracellular] <-> glutamine [extracellular] + serine [cytosol]
   Genes: SLC7A5 or SLC7A10 or SLC3A2
   Evidence: PMID 14770309, 14770310

451. HMR_5310
   glutamine [extracellular] + H+ [cytosol] + 2 Na+ [extracellular] -> glutamine [cytosol] + H+ [extracellular] + 2 Na+ [cytosol]
   Genes: SLC38A5 or SLC38A3

452. HMR_5488
   glutamine [cytosol] + methionine [extracellular] <-> glutamine [extracellular] + methionine [cytosol]
   Genes: SLC7A5
   Evidence: PMID 14770309, 14770310

453. HMR_5489
   glutamine [cytosol] + tryptophan [extracellular] <-> glutamine [extracellular] + tryptophan [cytosol]
   Genes: SLC7A5
   Evidence: PMID 14770309, 14770310

454. HMR_5490
   glutamine [cytosol] + phenylalanine [extracellular] <-> glutamine [extracellular] + phenylalanine [cytosol]
   Genes: SLC7A5
   Evidence: PMID 14770309, 14770310

455. HMR_5491
   glutamine [cytosol] + tyrosine [extracellular] <-> glutamine [extracellular] + tyrosine [cytosol]
   Genes: SLC7A5
   Evidence: PMID 14770309, 14770310

456. HMR_5492
   cysteine [cytosol] + glutamine [extracellular] <-> cysteine [extracellular] + glutamine [cytosol]
   Genes: (SLC7A10 and SLC3A2) or (SLC7A5 and SLC3A2)
   Evidence: PMID 14770309, 14770310

457. HMR_5084
   cysteine [extracellular] -> cysteine [cytosol]
   Genes: (SLC7A8 and SLC3A2) or SLC7A2 or SLC7A5 or SLC36A1 or SLC7A10 or SLC7A1 or SLC43A1 or SLC7A7 or SLC7A3 or SLC43A2 or ENSG00000278550
   Evidence: PMID 12930836, 16288981, 911815, 10049700, 10574970, 11389679, 11557028, 11564694, 12824232, 14574404

458. HMR_5465
   cysteine [cytosol] + glycine [extracellular] <-> cysteine [extracellular] + glycine [cytosol]
   Genes: (SLC7A8 and SLC3A2) or SLC7A5
   Evidence: PMID 14770309, 14770310

459. HMR_5504
   cysteine [cytosol] + serine [extracellular] <-> cysteine [extracellular] + serine [cytosol]
   Genes: SLC7A5
   Evidence: PMID 14770309, 14770310

460. HMR_5515
   cysteine [cytosol] + methionine [extracellular] <-> cysteine [extracellular] + methionine [cytosol]
   Genes: SLC7A5
   Evidence: PMID 14770309, 14770310

461. HMR_5525
   cysteine [cytosol] + tryptophan [extracellular] <-> cysteine [extracellular] + tryptophan [cytosol]
   Genes: SLC7A5
   Evidence: PMID 14770309, 14770310

462. HMR_5534
   cysteine [cytosol] + phenylalanine [extracellular] <-> cysteine [extracellular] + phenylalanine [cytosol]
   Genes: SLC7A5 or ABCA1
   Evidence: PMID 14770309, 14770310

463. HMR_5542
   cysteine [cytosol] + tyrosine [extracellular] <-> cysteine [extracellular] + tyrosine [cytosol]
   Genes: SLC7A5
   Evidence: PMID 14770309, 14770310

464. HMR_5550
   cysteine [extracellular] + leucine [cytosol] -> cysteine [cytosol] + leucine [extracellular]
   Genes: SLC7A9 and SLC3A1
   Evidence: PMID 14770309, 14770310

465. HMR_5551
   cysteine [cytosol] + proline [extracellular] <-> cysteine [extracellular] + proline [cytosol]
   Genes: SLC7A5
   Evidence: PMID 14770309, 14770310

466. HMR_5552
   asparagine [cytosol] + cysteine [extracellular] <-> asparagine [extracellular] + cysteine [cytosol]
   Genes: SLC7A5
   Evidence: PMID 14770309, 14770310

467. HMR_5088
   asparagine [extracellular] -> asparagine [cytosol]
   Genes: (SLC7A8 and SLC3A2) or SLC7A2 or SLC7A5 or SLC36A1 or SLC7A1 or SLC43A1 or SLC7A7 or SLC7A3 or SLC43A2 or ENSG00000278550
   Evidence: PMID 12930836, 16288981, 911815, 10049700, 10574970, 11389679, 11557028, 11564694, 12824232, 14574404

468. HMR_5468
   asparagine [cytosol] + glycine [extracellular] <-> asparagine [extracellular] + glycine [cytosol]
   Genes: SLC7A5
   Evidence: PMID 14770309, 14770310

469. HMR_5311
   asparagine [extracellular] + Na+ [extracellular] -> asparagine [cytosol] + Na+ [cytosol]
   Genes: SLC6A15 or SLC38A1 or SLC38A2 or SLC38A4 or SLC6A14
   Evidence: PMID 12845534, 10823827, 11452978, 15632147

470. HMR_5495
   asparagine [cytosol] + glutamine [extracellular] <-> asparagine [extracellular] + glutamine [cytosol]
   Genes: SLC7A5
   Evidence: PMID 14770309, 14770310

471. HMR_5313
   asparagine [extracellular] + H+ [cytosol] + 2 Na+ [extracellular] -> asparagine [cytosol] + H+ [extracellular] + 2 Na+ [cytosol]
   Genes: SLC38A5 or SLC38A3

472. HMR_5507
   asparagine [cytosol] + serine [extracellular] <-> asparagine [extracellular] + serine [cytosol]
   Genes: SLC7A5
   Evidence: PMID 14770309, 14770310

473. HMR_5518
   asparagine [cytosol] + methionine [extracellular] <-> asparagine [extracellular] + methionine [cytosol]
   Genes: SLC7A5
   Evidence: PMID 14770309, 14770310

474. HMR_5528
   asparagine [cytosol] + tryptophan [extracellular] <-> asparagine [extracellular] + tryptophan [cytosol]
   Genes: SLC7A5 or ABCA1
   Evidence: PMID 14770309, 14770310

475. HMR_5537
   asparagine [cytosol] + phenylalanine [extracellular] <-> asparagine [extracellular] + phenylalanine [cytosol]
   Genes: SLC7A5 or ABCA1
   Evidence: PMID 14770309, 14770310

476. HMR_5545
   asparagine [cytosol] + tyrosine [extracellular] <-> asparagine [extracellular] + tyrosine [cytosol]
   Genes: SLC7A5
   Evidence: PMID 14770309, 14770310

477. HMR_5558
   asparagine [cytosol] + leucine [extracellular] <-> asparagine [extracellular] + leucine [cytosol]
   Genes: SLC7A5
   Evidence: PMID 14770309, 14770310

478. HMR_5563
   asparagine [cytosol] + proline [extracellular] <-> asparagine [extracellular] + proline [cytosol]
   Genes: SLC7A5
   Evidence: PMID 14770309, 14770310

479. HMR_5568
   asparagine [cytosol] + valine [extracellular] <-> asparagine [extracellular] + valine [cytosol]
   Genes: SLC7A5
   Evidence: PMID 14770309, 14770310

480. HMR_5569
   asparagine [cytosol] + threonine [extracellular] <-> asparagine [extracellular] + threonine [cytosol]
   Genes: SLC7A5
   Evidence: PMID 14770309, 14770310

481. HMR_5570
   asparagine [cytosol] + homoserine [extracellular] <-> asparagine [extracellular] + homoserine [cytosol]
   Genes: SLC7A5
   Evidence: PMID 14770309, 14770310

482. HMR_5571
   asparagine [cytosol] + isoleucine [extracellular] <-> asparagine [extracellular] + isoleucine [cytosol]
   Genes: SLC7A5
   Evidence: PMID 14770309, 14770310

483. HMR_5752
   asparagine [extracellular] + glycine [cytosol] + Na+ [extracellular] -> asparagine [cytosol] + glycine [extracellular] + Na+ [cytosol]
   Genes: SLC7A6
   Evidence: PMID 14770309, 14770310

484. HMR_5597
   asparagine [cytosol] + glycine [extracellular] + Na+ [extracellular] -> asparagine [extracellular] + glycine [cytosol] + Na+ [cytosol]
   Genes: SLC7A6 or SLC7A5
   Evidence: PMID 14770309, 14770310

485. HMR_5754
   asparagine [extracellular] + glutamine [cytosol] + Na+ [extracellular] -> asparagine [cytosol] + glutamine [extracellular] + Na+ [cytosol]
   Genes: SLC7A6 or SLC1A5
   Evidence: PMID 14770309, 14770310

486. HMR_5627
   asparagine [cytosol] + glutamine [extracellular] + Na+ [extracellular] -> asparagine [extracellular] + glutamine [cytosol] + Na+ [cytosol]
   Genes: SLC7A6 or SLC1A5
   Evidence: PMID 14770309, 14770310

487. HMR_5755
   asparagine [extracellular] + Na+ [extracellular] + serine [cytosol] -> asparagine [cytosol] + Na+ [cytosol] + serine [extracellular]
   Genes: SLC7A6 or SLC1A5
   Evidence: PMID 14770309, 14770310

488. HMR_5642
   asparagine [cytosol] + Na+ [extracellular] + serine [extracellular] -> asparagine [extracellular] + Na+ [cytosol] + serine [cytosol]
   Genes: SLC7A6 or SLC1A5
   Evidence: PMID 14770309, 14770310

489. HMR_5756
   asparagine [extracellular] + methionine [cytosol] + Na+ [extracellular] -> asparagine [cytosol] + methionine [extracellular] + Na+ [cytosol]
   Genes: SLC7A6
   Evidence: PMID 14770309, 14770310

490. HMR_5657
   asparagine [cytosol] + methionine [extracellular] + Na+ [extracellular] -> asparagine [extracellular] + methionine [cytosol] + Na+ [cytosol]
   Genes: SLC7A6 or SLC7A5
   Evidence: PMID 14770309, 14770310

491. HMR_5757
   asparagine [extracellular] + Na+ [extracellular] + tryptophan [cytosol] -> asparagine [cytosol] + Na+ [cytosol] + tryptophan [extracellular]
   Genes: SLC7A6
   Evidence: PMID 14770309, 14770310

492. HMR_5672
   asparagine [cytosol] + Na+ [extracellular] + tryptophan [extracellular] -> asparagine [extracellular] + Na+ [cytosol] + tryptophan [cytosol]
   Genes: SLC7A6 or SLC7A5
   Evidence: PMID 14770309, 14770310

493. HMR_5758
   asparagine [extracellular] + Na+ [extracellular] + phenylalanine [cytosol] -> asparagine [cytosol] + Na+ [cytosol] + phenylalanine [extracellular]
   Genes: SLC7A6
   Evidence: PMID 14770309, 14770310

494. HMR_5687
   asparagine [cytosol] + Na+ [extracellular] + phenylalanine [extracellular] -> asparagine [extracellular] + Na+ [cytosol] + phenylalanine [cytosol]
   Genes: SLC7A6
   Evidence: PMID 14770309, 14770310

495. HMR_5759
   asparagine [extracellular] + Na+ [extracellular] + tyrosine [cytosol] -> asparagine [cytosol] + Na+ [cytosol] + tyrosine [extracellular]
   Genes: SLC7A6
   Evidence: PMID 14770309, 14770310

496. HMR_5702
   asparagine [cytosol] + Na+ [extracellular] + tyrosine [extracellular] -> asparagine [extracellular] + Na+ [cytosol] + tyrosine [cytosol]
   Genes: SLC7A6
   Evidence: PMID 14770309, 14770310

497. HMR_5760
   asparagine [extracellular] + cysteine [cytosol] + Na+ [extracellular] -> asparagine [cytosol] + cysteine [extracellular] + Na+ [cytosol]
   Genes: SLC7A6 or SLC1A5
   Evidence: PMID 14770309, 14770310

498. HMR_5717
   asparagine [cytosol] + cysteine [extracellular] + Na+ [extracellular] -> asparagine [extracellular] + cysteine [cytosol] + Na+ [cytosol]
   Genes: SLC7A6 or SLC1A5 or SLC1A4
   Evidence: PMID 14770309, 14770310

499. HMR_5761
   asparagine [extracellular] + leucine [cytosol] + Na+ [extracellular] -> asparagine [cytosol] + leucine [extracellular] + Na+ [cytosol]
   Genes: SLC7A6
   Evidence: PMID 14770309, 14770310

500. HMR_5732
   asparagine [cytosol] + leucine [extracellular] + Na+ [extracellular] -> asparagine [extracellular] + leucine [cytosol] + Na+ [cytosol]
   Genes: SLC7A6
   Evidence: PMID 14770309, 14770310

501. HMR_5762
   asparagine [extracellular] + Na+ [extracellular] + proline [cytosol] -> asparagine [cytosol] + Na+ [cytosol] + proline [extracellular]
   Genes: SLC7A6
   Evidence: PMID 14770309, 14770310

502. HMR_5747
   asparagine [cytosol] + Na+ [extracellular] + proline [extracellular] -> asparagine [extracellular] + Na+ [cytosol] + proline [cytosol]
   Genes: SLC7A6
   Evidence: PMID 14770309, 14770310

503. HMR_5763
   asparagine [extracellular] + Na+ [extracellular] + valine [cytosol] -> asparagine [cytosol] + Na+ [cytosol] + valine [extracellular]
   Genes: SLC7A6
   Evidence: PMID 14770309, 14770310

504. HMR_5778
   asparagine [cytosol] + Na+ [extracellular] + valine [extracellular] -> asparagine [extracellular] + Na+ [cytosol] + valine [cytosol]
   Genes: SLC7A6
   Evidence: PMID 14770309, 14770310

505. HMR_5764
   asparagine [extracellular] + Na+ [extracellular] + threonine [cytosol] -> asparagine [cytosol] + Na+ [cytosol] + threonine [extracellular]
   Genes: SLC7A6 or SLC1A5
   Evidence: PMID 14770309, 14770310

506. HMR_5793
   asparagine [cytosol] + Na+ [extracellular] + threonine [extracellular] -> asparagine [extracellular] + Na+ [cytosol] + threonine [cytosol]
   Genes: SLC7A6 or SLC1A5
   Evidence: PMID 14770309, 14770310

507. HMR_5765
   asparagine [extracellular] + homoserine [cytosol] + Na+ [extracellular] -> asparagine [cytosol] + homoserine [extracellular] + Na+ [cytosol]
   Genes: SLC7A6
   Evidence: PMID 14770309, 14770310

508. HMR_5808
   asparagine [cytosol] + homoserine [extracellular] + Na+ [extracellular] -> asparagine [extracellular] + homoserine [cytosol] + Na+ [cytosol]
   Genes: SLC7A6
   Evidence: PMID 14770309, 14770310

509. HMR_5766
   asparagine [extracellular] + isoleucine [cytosol] + Na+ [extracellular] -> asparagine [cytosol] + isoleucine [extracellular] + Na+ [cytosol]
   Genes: SLC7A6
   Evidence: PMID 14770309, 14770310

510. HMR_5823
   asparagine [cytosol] + isoleucine [extracellular] + Na+ [extracellular] -> asparagine [extracellular] + isoleucine [cytosol] + Na+ [cytosol]
   Genes: SLC7A6
   Evidence: PMID 14770309, 14770310

511. HMR_5882
   asparagine [extracellular] + lysine [cytosol] + Na+ [extracellular] -> asparagine [cytosol] + lysine [extracellular] + Na+ [cytosol]
   Genes: SLC7A6
   Evidence: PMID 14770309, 14770310

512. HMR_5918
   asparagine [cytosol] + lysine [extracellular] -> asparagine [extracellular] + lysine [cytosol]
   Genes: SLC7A9 and SLC7A6 and SLC3A1
   Evidence: PMID 14770309, 14770310

513. HMR_5884
   asparagine [extracellular] + Na+ [extracellular] + ornithine [cytosol] -> asparagine [cytosol] + Na+ [cytosol] + ornithine [extracellular]
   Genes: SLC7A6
   Evidence: PMID 14770309, 14770310

514. HMR_5950
   asparagine [cytosol] + ornithine [extracellular] -> asparagine [extracellular] + ornithine [cytosol]
   Genes: SLC7A9 and SLC7A6 and SLC3A1
   Evidence: PMID 14770309, 14770310

515. HMR_5885
   asparagine [extracellular] + histidine [cytosol] + Na+ [extracellular] -> asparagine [cytosol] + histidine [extracellular] + Na+ [cytosol]
   Genes: SLC7A6
   Evidence: PMID 14770309, 14770310

516. HMR_5966
   asparagine [cytosol] + histidine [extracellular] -> asparagine [extracellular] + histidine [cytosol]
   Genes: SLC7A9 and SLC7A6 and SLC3A1
   Evidence: PMID 14770309, 14770310

517. HMR_5886
   asparagine [extracellular] + citrulline [cytosol] + Na+ [extracellular] -> asparagine [cytosol] + citrulline [extracellular] + Na+ [cytosol]
   Genes: SLC7A6
   Evidence: PMID 14770309, 14770310

518. HMR_5982
   asparagine [cytosol] + citrulline [extracellular] -> asparagine [extracellular] + citrulline [cytosol]
   Genes: SLC7A9 and SLC7A6 and SLC3A1
   Evidence: PMID 14770309, 14770310

519. HMR_6382
   asparagine [extracellular] + H+ [cytosol] + Na+ [extracellular] -> asparagine [cytosol] + H+ [extracellular] + Na+ [cytosol]
   Genes: SLC38A5 or SLC38A1 or SLC38A2 or SLC38A4 or SLC6A14
   Evidence: PMID 12845534

520. Asparagine Transport by B0At3
   asparagine [extracellular] + chloride [extracellular] + Na+ [extracellular] -> asparagine [cytosol] + chloride [cytosol] + Na+ [cytosol]
   Genes: CLTRN and SLC6A18

521. HMR_4849
   citrulline [cytosol] <-> citrulline [extracellular]
   Genes: SLC7A2
   Evidence: PMID 14770310, 11004451, 15465786, 16082501, 17466261, 7718542, 10049700, 10072483, 10391915, 10574970, 11311135, 11389679, 11557028, 11564694, 11742812, 11827462, 12117417, 12824232, 14574404, 7690540, 9751058, 9759917, 12883891, 16288981, 1904693, 4424190, 6432599, 9868191

522. HMR_5581
   citrulline [cytosol] + lysine [extracellular] <-> citrulline [extracellular] + lysine [cytosol]
   Genes: SLC7A6 or SLC7A5
   Evidence: PMID 14770309, 14770310

523. HMR_5586
   citrulline [cytosol] + histidine [extracellular] <-> citrulline [extracellular] + histidine [cytosol]
   Genes: SLC7A6 or SLC7A5
   Evidence: PMID 14770309, 14770310

524. HMR_5971
   citrulline [extracellular] + glycine [cytosol] -> citrulline [cytosol] + glycine [extracellular]
   Genes: SLC7A9 and SLC7A6 and SLC3A1
   Evidence: PMID 14770309, 14770310

525. HMR_5831
   citrulline [cytosol] + glycine [extracellular] + Na+ [extracellular] -> citrulline [extracellular] + glycine [cytosol] + Na+ [cytosol]
   Genes: SLC7A6
   Evidence: PMID 14770309, 14770310

526. HMR_5973
   citrulline [extracellular] + glutamine [cytosol] -> citrulline [cytosol] + glutamine [extracellular]
   Genes: SLC7A9 and SLC7A6 and SLC3A1
   Evidence: PMID 14770309, 14770310

527. HMR_5841
   citrulline [cytosol] + glutamine [extracellular] + Na+ [extracellular] -> citrulline [extracellular] + glutamine [cytosol] + Na+ [cytosol]
   Genes: SLC7A6
   Evidence: PMID 14770309, 14770310

528. HMR_5974
   citrulline [extracellular] + serine [cytosol] -> citrulline [cytosol] + serine [extracellular]
   Genes: SLC7A9 and SLC7A6 and SLC3A1
   Evidence: PMID 14770309, 14770310

529. HMR_5846
   citrulline [cytosol] + Na+ [extracellular] + serine [extracellular] -> citrulline [extracellular] + Na+ [cytosol] + serine [cytosol]
   Genes: SLC7A6
   Evidence: PMID 14770309, 14770310

530. HMR_5975
   citrulline [extracellular] + methionine [cytosol] -> citrulline [cytosol] + methionine [extracellular]
   Genes: SLC7A9 and SLC7A6 and SLC3A1
   Evidence: PMID 14770309, 14770310

531. HMR_5851
   citrulline [cytosol] + methionine [extracellular] + Na+ [extracellular] -> citrulline [extracellular] + methionine [cytosol] + Na+ [cytosol]
   Genes: SLC7A6
   Evidence: PMID 14770309, 14770310

532. HMR_5976
   citrulline [extracellular] + tryptophan [cytosol] -> citrulline [cytosol] + tryptophan [extracellular]
   Genes: SLC7A9 and SLC7A6 and SLC3A1
   Evidence: PMID 14770309, 14770310

533. HMR_5856
   citrulline [cytosol] + Na+ [extracellular] + tryptophan [extracellular] -> citrulline [extracellular] + Na+ [cytosol] + tryptophan [cytosol]
   Genes: SLC7A6
   Evidence: PMID 14770309, 14770310

534. HMR_5977
   citrulline [extracellular] + phenylalanine [cytosol] -> citrulline [cytosol] + phenylalanine [extracellular]
   Genes: SLC7A9 and SLC7A6 and SLC3A1
   Evidence: PMID 14770309, 14770310

535. HMR_5861
   citrulline [cytosol] + Na+ [extracellular] + phenylalanine [extracellular] -> citrulline [extracellular] + Na+ [cytosol] + phenylalanine [cytosol]
   Genes: SLC7A6
   Evidence: PMID 14770309, 14770310

536. HMR_5978
   citrulline [extracellular] + tyrosine [cytosol] -> citrulline [cytosol] + tyrosine [extracellular]
   Genes: SLC7A9 and SLC7A6 and SLC3A1
   Evidence: PMID 14770309, 14770310

537. HMR_5866
   citrulline [cytosol] + Na+ [extracellular] + tyrosine [extracellular] -> citrulline [extracellular] + Na+ [cytosol] + tyrosine [cytosol]
   Genes: SLC7A6
   Evidence: PMID 14770309, 14770310

538. HMR_5979
   citrulline [extracellular] + cysteine [cytosol] -> citrulline [cytosol] + cysteine [extracellular]
   Genes: SLC7A9 and SLC7A6 and SLC3A1
   Evidence: PMID 14770309, 14770310

539. HMR_5871
   citrulline [cytosol] + cysteine [extracellular] + Na+ [extracellular] -> citrulline [extracellular] + cysteine [cytosol] + Na+ [cytosol]
   Genes: SLC7A6
   Evidence: PMID 14770309, 14770310

540. HMR_5980
   citrulline [extracellular] + leucine [cytosol] -> citrulline [cytosol] + leucine [extracellular]
   Genes: SLC7A9 and SLC7A6 and SLC3A1
   Evidence: PMID 14770309, 14770310

541. HMR_5876
   citrulline [cytosol] + leucine [extracellular] + Na+ [extracellular] -> citrulline [extracellular] + leucine [cytosol] + Na+ [cytosol]
   Genes: SLC7A6
   Evidence: PMID 14770309, 14770310

542. HMR_5981
   citrulline [extracellular] + proline [cytosol] -> citrulline [cytosol] + proline [extracellular]
   Genes: SLC7A9 and SLC7A6 and SLC3A1
   Evidence: PMID 14770309, 14770310

543. HMR_5881
   citrulline [cytosol] + Na+ [extracellular] + proline [extracellular] -> citrulline [extracellular] + Na+ [cytosol] + proline [cytosol]
   Genes: SLC7A6
   Evidence: PMID 14770309, 14770310

544. HMR_5983
   citrulline [extracellular] + valine [cytosol] -> citrulline [cytosol] + valine [extracellular]
   Genes: SLC7A9 and SLC7A6 and SLC3A1
   Evidence: PMID 14770309, 14770310

545. HMR_5891
   citrulline [cytosol] + Na+ [extracellular] + valine [extracellular] -> citrulline [extracellular] + Na+ [cytosol] + valine [cytosol]
   Genes: SLC7A6
   Evidence: PMID 14770309, 14770310

546. HMR_5984
   citrulline [extracellular] + threonine [cytosol] -> citrulline [cytosol] + threonine [extracellular]
   Genes: SLC7A9 and SLC7A6 and SLC3A1
   Evidence: PMID 14770309, 14770310

547. HMR_5896
   citrulline [cytosol] + Na+ [extracellular] + threonine [extracellular] -> citrulline [extracellular] + Na+ [cytosol] + threonine [cytosol]
   Genes: SLC7A6
   Evidence: PMID 14770309, 14770310

548. HMR_5985
   citrulline [extracellular] + homoserine [cytosol] -> citrulline [cytosol] + homoserine [extracellular]
   Genes: SLC7A9 and SLC7A6 and SLC3A1
   Evidence: PMID 14770309, 14770310

549. HMR_5901
   citrulline [cytosol] + homoserine [extracellular] + Na+ [extracellular] -> citrulline [extracellular] + homoserine [cytosol] + Na+ [cytosol]
   Genes: SLC7A6
   Evidence: PMID 14770309, 14770310

550. HMR_5986
   citrulline [extracellular] + isoleucine [cytosol] -> citrulline [cytosol] + isoleucine [extracellular]
   Genes: SLC7A9 and SLC7A6 and SLC3A1
   Evidence: PMID 14770309, 14770310

551. HMR_5906
   citrulline [cytosol] + isoleucine [extracellular] + Na+ [extracellular] -> citrulline [extracellular] + isoleucine [cytosol] + Na+ [cytosol]
   Genes: SLC7A6
   Evidence: PMID 14770309, 14770310

552. Amino Acid-Polyamine-Organocation (Apc) Tcdb:2.A.3.8.15
   citrulline [cytosol] + ornithine [extracellular] <-> citrulline [extracellular] + ornithine [cytosol]
   Genes: SLC7A9
   Evidence: PMID 14770309, 14770310

553. HMR_5579
   lysine [cytosol] + ornithine [extracellular] <-> lysine [extracellular] + ornithine [cytosol]
   Genes: SLC7A6 or SLC7A5
   Evidence: PMID 14770309, 14770310

554. HMR_5071
   lysine [extracellular] -> lysine [cytosol]
   Genes: SLC7A2 or SLC38A4 or SLC7A1 or SLC7A3
   Evidence: PMID 17466261, 7718542, 10049700, 10072483, 10391915, 10574970, 11004451, 11311135, 11389679, 11557028, 11564694, 11742812, 11827462, 12117417, 12824232, 14574404, 14770310, 7690540, 9751058, 9759917, 12883891, 16288981, 1904693, 4424190, 6432599, 9868191, 15465786, 16082501

555. HMR_5580
   histidine [cytosol] + lysine [extracellular] <-> histidine [extracellular] + lysine [cytosol]
   Genes: SLC7A6 or SLC7A5
   Evidence: PMID 14770309, 14770310

556. HMR_5070
   histidine [cytosol] <-> histidine [extracellular]
   Genes: (SLC7A8 and SLC3A2) or SLC7A2 or SLC7A5 or SLC36A1 or SLC7A1 or SLC43A1 or SLC7A7 or SLC7A3 or SLC43A2 or ENSG00000278550
   Evidence: PMID 14770310, 11004451, 15465786, 16082501, 17466261, 7718542, 10049700, 10072483, 10391915, 10574970, 11311135, 11389679, 11557028, 11564694, 11742812, 11827462, 12117417, 12824232, 14574404, 7690540, 9751058, 9759917, 12883891, 16288981, 1904693, 4424190, 6432599, 9868191

557. HMR_5333
   histidine [extracellular] + Na+ [extracellular] -> histidine [cytosol] + Na+ [cytosol]
   Genes: SLC38A2 or SLC38A4 or SLC6A14
   Evidence: PMID 10823827, 12845534

558. HMR_5585
   histidine [cytosol] + ornithine [extracellular] <-> histidine [extracellular] + ornithine [cytosol]
   Genes: SLC7A6 or SLC7A5
   Evidence: PMID 14770309, 14770310

559. HMR_5335
   H+ [cytosol] + histidine [extracellular] + 2 Na+ [extracellular] -> H+ [extracellular] + histidine [cytosol] + 2 Na+ [cytosol]
   Genes: SLC38A3

560. HMR_5830
   glycine [extracellular] + histidine [cytosol] + Na+ [extracellular] -> glycine [cytosol] + histidine [extracellular] + Na+ [cytosol]
   Genes: SLC7A6
   Evidence: PMID 14770309, 14770310

561. HMR_5460
   glycine [cytosol] + serine [extracellular] <-> glycine [extracellular] + serine [cytosol]
   Genes: SLC7A5 or SLC7A10 or SLC3A2
   Evidence: PMID 14770309, 14770310

562. HMR_5320
   glycine [extracellular] + Na+ [extracellular] -> glycine [cytosol] + Na+ [cytosol]
   Genes: SLC38A1 or SLC38A2 or SLC38A4 or SLC6A19 or SLC6A14
   Evidence: PMID 12845534, 10823827, 11452978, 15632147

563. HMR_5461
   glycine [cytosol] + methionine [extracellular] <-> glycine [extracellular] + methionine [cytosol]
   Genes: SLC7A5
   Evidence: PMID 14770309, 14770310

564. HMR_5462
   glycine [cytosol] + tryptophan [extracellular] <-> glycine [extracellular] + tryptophan [cytosol]
   Genes: SLC7A5
   Evidence: PMID 14770309, 14770310

565. HMR_5463
   glycine [cytosol] + phenylalanine [extracellular] <-> glycine [extracellular] + phenylalanine [cytosol]
   Genes: SLC7A5
   Evidence: PMID 14770309, 14770310

566. HMR_5464
   glycine [cytosol] + tyrosine [extracellular] <-> glycine [extracellular] + tyrosine [cytosol]
   Genes: SLC7A5
   Evidence: PMID 14770309, 14770310

567. HMR_5467
   glycine [cytosol] + proline [extracellular] <-> glycine [extracellular] + proline [cytosol]
   Genes: SLC7A5
   Evidence: PMID 14770309, 14770310

568. HMR_5469
   glycine [cytosol] + valine [extracellular] <-> glycine [extracellular] + valine [cytosol]
   Genes: SLC7A5
   Evidence: PMID 14770309, 14770310

569. HMR_5470
   glycine [cytosol] + threonine [extracellular] <-> glycine [extracellular] + threonine [cytosol]
   Genes: SLC7A5 or SLC7A10 or SLC3A2
   Evidence: PMID 14770309, 14770310

570. HMR_5471
   glycine [cytosol] + homoserine [extracellular] <-> glycine [extracellular] + homoserine [cytosol]
   Genes: SLC7A5
   Evidence: PMID 14770309, 14770310

571. HMR_5472
   glycine [cytosol] + isoleucine [extracellular] <-> glycine [extracellular] + isoleucine [cytosol]
   Genes: SLC7A5
   Evidence: PMID 14770309, 14770310

572. HMR_5588
   glutamine [cytosol] + glycine [extracellular] + Na+ [extracellular] -> glutamine [extracellular] + glycine [cytosol] + Na+ [cytosol]
   Genes: SLC7A6 or SLC7A5
   Evidence: PMID 14770309, 14770310

573. HMR_5493
   glutamine [cytosol] + leucine [extracellular] <-> glutamine [extracellular] + leucine [cytosol]
   Genes: SLC7A5
   Evidence: PMID 14770309, 14770310

574. HMR_5494
   glutamine [cytosol] + proline [extracellular] <-> glutamine [extracellular] + proline [cytosol]
   Genes: SLC7A5
   Evidence: PMID 14770309, 14770310

575. HMR_5496
   glutamine [cytosol] + valine [extracellular] <-> glutamine [extracellular] + valine [cytosol]
   Genes: SLC7A5
   Evidence: PMID 14770309, 14770310

576. HMR_5497
   glutamine [cytosol] + threonine [extracellular] <-> glutamine [extracellular] + threonine [cytosol]
   Genes: SLC7A5 or SLC7A10 or SLC3A2
   Evidence: PMID 14770309, 14770310

577. HMR_5498
   glutamine [cytosol] + homoserine [extracellular] <-> glutamine [extracellular] + homoserine [cytosol]
   Genes: SLC7A5
   Evidence: PMID 14770309, 14770310

578. HMR_5499
   glutamine [cytosol] + isoleucine [extracellular] <-> glutamine [extracellular] + isoleucine [cytosol]
   Genes: SLC7A5
   Evidence: PMID 14770309, 14770310

579. HMR_5617
   glutamine [extracellular] + glycine [cytosol] + Na+ [extracellular] -> glutamine [cytosol] + glycine [extracellular] + Na+ [cytosol]
   Genes: SLC7A6 or SLC7A5
   Evidence: PMID 14770309, 14770310

580. HMR_5634
   glutamine [cytosol] + Na+ [extracellular] + serine [extracellular] -> glutamine [extracellular] + Na+ [cytosol] + serine [cytosol]
   Genes: SLC7A6 or SLC1A5
   Evidence: PMID 14770309, 14770310

581. HMR_5619
   glutamine [extracellular] + Na+ [extracellular] + serine [cytosol] -> glutamine [cytosol] + Na+ [cytosol] + serine [extracellular]
   Genes: SLC7A6 or SLC1A5
   Evidence: PMID 14770309, 14770310

582. HMR_5649
   glutamine [cytosol] + methionine [extracellular] + Na+ [extracellular] -> glutamine [extracellular] + methionine [cytosol] + Na+ [cytosol]
   Genes: SLC7A6 or SLC7A5
   Evidence: PMID 14770309, 14770310

583. HMR_5620
   glutamine [extracellular] + methionine [cytosol] + Na+ [extracellular] -> glutamine [cytosol] + methionine [extracellular] + Na+ [cytosol]
   Genes: SLC7A6 or SLC7A5
   Evidence: PMID 14770309, 14770310

584. HMR_5664
   glutamine [cytosol] + Na+ [extracellular] + tryptophan [extracellular] -> glutamine [extracellular] + Na+ [cytosol] + tryptophan [cytosol]
   Genes: SLC7A6 or SLC7A5
   Evidence: PMID 14770309, 14770310

585. HMR_5621
   glutamine [extracellular] + Na+ [extracellular] + tryptophan [cytosol] -> glutamine [cytosol] + Na+ [cytosol] + tryptophan [extracellular]
   Genes: SLC7A6 or SLC7A5
   Evidence: PMID 14770309, 14770310

586. HMR_5679
   glutamine [cytosol] + Na+ [extracellular] + phenylalanine [extracellular] -> glutamine [extracellular] + Na+ [cytosol] + phenylalanine [cytosol]
   Genes: SLC7A6
   Evidence: PMID 14770309, 14770310

587. HMR_5622
   glutamine [extracellular] + Na+ [extracellular] + phenylalanine [cytosol] -> glutamine [cytosol] + Na+ [cytosol] + phenylalanine [extracellular]
   Genes: SLC7A6 or SLC7A5
   Evidence: PMID 14770309, 14770310

588. HMR_5694
   glutamine [cytosol] + Na+ [extracellular] + tyrosine [extracellular] -> glutamine [extracellular] + Na+ [cytosol] + tyrosine [cytosol]
   Genes: SLC7A6
   Evidence: PMID 14770309, 14770310

589. HMR_5623
   glutamine [extracellular] + Na+ [extracellular] + tyrosine [cytosol] -> glutamine [cytosol] + Na+ [cytosol] + tyrosine [extracellular]
   Genes: SLC7A6 or SLC7A5
   Evidence: PMID 14770309, 14770310

590. HMR_5709
   cysteine [extracellular] + glutamine [cytosol] + Na+ [extracellular] -> cysteine [cytosol] + glutamine [extracellular] + Na+ [cytosol]
   Genes: SLC7A6 or SLC1A5 or SLC1A4
   Evidence: PMID 14770309, 14770310

591. HMR_5553
   cysteine [cytosol] + valine [extracellular] <-> cysteine [extracellular] + valine [cytosol]
   Genes: SLC7A5
   Evidence: PMID 14770309, 14770310

592. HMR_5554
   cysteine [cytosol] + threonine [extracellular] <-> cysteine [extracellular] + threonine [cytosol]
   Genes: SLC7A5
   Evidence: PMID 14770309, 14770310

593. HMR_5555
   cysteine [cytosol] + homoserine [extracellular] <-> cysteine [extracellular] + homoserine [cytosol]
   Genes: SLC7A5
   Evidence: PMID 14770309, 14770310

594. HMR_5556
   cysteine [cytosol] + isoleucine [extracellular] <-> cysteine [extracellular] + isoleucine [cytosol]
   Genes: SLC7A5
   Evidence: PMID 14770309, 14770310

595. HMR_5707
   cysteine [extracellular] + glycine [cytosol] + Na+ [extracellular] -> cysteine [cytosol] + glycine [extracellular] + Na+ [cytosol]
   Genes: SLC7A6
   Evidence: PMID 14770309, 14770310

596. HMR_5594
   cysteine [cytosol] + glycine [extracellular] + Na+ [extracellular] -> cysteine [extracellular] + glycine [cytosol] + Na+ [cytosol]
   Genes: SLC7A6 or SLC7A5
   Evidence: PMID 14770309, 14770310

597. HMR_5710
   cysteine [extracellular] + Na+ [extracellular] + serine [cytosol] -> cysteine [cytosol] + Na+ [cytosol] + serine [extracellular]
   Genes: SLC7A6 or SLC1A5 or SLC1A4
   Evidence: PMID 14770309, 14770310

598. HMR_5624
   cysteine [cytosol] + glutamine [extracellular] + Na+ [extracellular] -> cysteine [extracellular] + glutamine [cytosol] + Na+ [cytosol]
   Genes: SLC7A6 or SLC1A5
   Evidence: PMID 14770309, 14770310

599. HMR_5711
   cysteine [extracellular] + methionine [cytosol] + Na+ [extracellular] -> cysteine [cytosol] + methionine [extracellular] + Na+ [cytosol]
   Genes: SLC7A6
   Evidence: PMID 14770309, 14770310

600. HMR_5639
   cysteine [cytosol] + Na+ [extracellular] + serine [extracellular] -> cysteine [extracellular] + Na+ [cytosol] + serine [cytosol]
   Genes: SLC7A6 or SLC1A5 or SLC1A4
   Evidence: PMID 14770309, 14770310

601. HMR_5712
   cysteine [extracellular] + Na+ [extracellular] + tryptophan [cytosol] -> cysteine [cytosol] + Na+ [cytosol] + tryptophan [extracellular]
   Genes: SLC7A6
   Evidence: PMID 14770309, 14770310

602. HMR_5654
   cysteine [cytosol] + methionine [extracellular] + Na+ [extracellular] -> cysteine [extracellular] + methionine [cytosol] + Na+ [cytosol]
   Genes: SLC7A6 or SLC7A5
   Evidence: PMID 14770309, 14770310

603. HMR_5713
   cysteine [extracellular] + Na+ [extracellular] + phenylalanine [cytosol] -> cysteine [cytosol] + Na+ [cytosol] + phenylalanine [extracellular]
   Genes: SLC7A6
   Evidence: PMID 14770309, 14770310

604. HMR_5669
   cysteine [cytosol] + Na+ [extracellular] + tryptophan [extracellular] -> cysteine [extracellular] + Na+ [cytosol] + tryptophan [cytosol]
   Genes: SLC7A6 or SLC7A5
   Evidence: PMID 14770309, 14770310

605. HMR_5714
   cysteine [extracellular] + Na+ [extracellular] + tyrosine [cytosol] -> cysteine [cytosol] + Na+ [cytosol] + tyrosine [extracellular]
   Genes: SLC7A6
   Evidence: PMID 14770309, 14770310

606. HMR_5684
   cysteine [cytosol] + Na+ [extracellular] + phenylalanine [extracellular] -> cysteine [extracellular] + Na+ [cytosol] + phenylalanine [cytosol]
   Genes: SLC7A6
   Evidence: PMID 14770309, 14770310

607. HMR_5715
   cysteine [extracellular] + leucine [cytosol] + Na+ [extracellular] -> cysteine [cytosol] + leucine [extracellular] + Na+ [cytosol]
   Genes: SLC7A6
   Evidence: PMID 14770309, 14770310

608. HMR_5699
   cysteine [cytosol] + Na+ [extracellular] + tyrosine [extracellular] -> cysteine [extracellular] + Na+ [cytosol] + tyrosine [cytosol]
   Genes: SLC7A6
   Evidence: PMID 14770309, 14770310

609. HMR_5716
   cysteine [extracellular] + Na+ [extracellular] + proline [cytosol] -> cysteine [cytosol] + Na+ [cytosol] + proline [extracellular]
   Genes: SLC7A6
   Evidence: PMID 14770309, 14770310

610. HMR_5730
   cysteine [cytosol] + leucine [extracellular] + Na+ [extracellular] -> cysteine [extracellular] + leucine [cytosol] + Na+ [cytosol]
   Genes: SLC7A6
   Evidence: PMID 14770309, 14770310

611. HMR_5718
   cysteine [extracellular] + Na+ [extracellular] + valine [cytosol] -> cysteine [cytosol] + Na+ [cytosol] + valine [extracellular]
   Genes: SLC7A6
   Evidence: PMID 14770309, 14770310

612. HMR_5745
   cysteine [cytosol] + Na+ [extracellular] + proline [extracellular] -> cysteine [extracellular] + Na+ [cytosol] + proline [cytosol]
   Genes: SLC7A6
   Evidence: PMID 14770309, 14770310

613. HMR_5719
   cysteine [extracellular] + Na+ [extracellular] + threonine [cytosol] -> cysteine [cytosol] + Na+ [cytosol] + threonine [extracellular]
   Genes: SLC7A6 or SLC1A5 or SLC1A4 or SLC7A11
   Evidence: PMID 14770309, 14770310

614. HMR_5775
   cysteine [cytosol] + Na+ [extracellular] + valine [extracellular] -> cysteine [extracellular] + Na+ [cytosol] + valine [cytosol]
   Genes: SLC7A6
   Evidence: PMID 14770309, 14770310

615. HMR_5720
   cysteine [extracellular] + homoserine [cytosol] + Na+ [extracellular] -> cysteine [cytosol] + homoserine [extracellular] + Na+ [cytosol]
   Genes: SLC7A6
   Evidence: PMID 14770309, 14770310

616. HMR_5790
   cysteine [cytosol] + Na+ [extracellular] + threonine [extracellular] -> cysteine [extracellular] + Na+ [cytosol] + threonine [cytosol]
   Genes: SLC7A6 or SLC1A5 or SLC1A4
   Evidence: PMID 14770309, 14770310

617. HMR_5721
   cysteine [extracellular] + isoleucine [cytosol] + Na+ [extracellular] -> cysteine [cytosol] + isoleucine [extracellular] + Na+ [cytosol]
   Genes: SLC7A6
   Evidence: PMID 14770309, 14770310

618. HMR_5805
   cysteine [cytosol] + homoserine [extracellular] + Na+ [extracellular] -> cysteine [extracellular] + homoserine [cytosol] + Na+ [cytosol]
   Genes: SLC7A6
   Evidence: PMID 14770309, 14770310

619. HMR_5867
   cysteine [extracellular] + lysine [cytosol] + Na+ [extracellular] -> cysteine [cytosol] + lysine [extracellular] + Na+ [cytosol]
   Genes: SLC7A6
   Evidence: PMID 14770309, 14770310

620. HMR_5820
   cysteine [cytosol] + isoleucine [extracellular] + Na+ [extracellular] -> cysteine [extracellular] + isoleucine [cytosol] + Na+ [cytosol]
   Genes: SLC7A6
   Evidence: PMID 14770309, 14770310

621. HMR_5869
   cysteine [extracellular] + Na+ [extracellular] + ornithine [cytosol] -> cysteine [cytosol] + Na+ [cytosol] + ornithine [extracellular]
   Genes: SLC7A6
   Evidence: PMID 14770309, 14770310

622. HMR_5915
   cysteine [cytosol] + lysine [extracellular] -> cysteine [extracellular] + lysine [cytosol]
   Genes: SLC7A9 and SLC7A6 and SLC3A1
   Evidence: PMID 14770309, 14770310

623. HMR_5870
   cysteine [extracellular] + histidine [cytosol] + Na+ [extracellular] -> cysteine [cytosol] + histidine [extracellular] + Na+ [cytosol]
   Genes: SLC7A6
   Evidence: PMID 14770309, 14770310

624. HMR_5947
   cysteine [cytosol] + ornithine [extracellular] -> cysteine [extracellular] + ornithine [cytosol]
   Genes: SLC7A9 and SLC7A6 and SLC3A1
   Evidence: PMID 14770309, 14770310

625. HMR_6377
   cysteine [extracellular] + Na+ [extracellular] -> cysteine [cytosol] + Na+ [cytosol]
   Genes: SLC6A15 or SLC1A5 or SLC1A4 or SLC38A4 or SLC6A19 or SLC6A14
   Evidence: PMID 12845534, 10823827, 11452978, 15632147

626. HMR_5963
   cysteine [cytosol] + histidine [extracellular] -> cysteine [extracellular] + histidine [cytosol]
   Genes: SLC7A9 and SLC7A6 and SLC3A1
   Evidence: PMID 14770309, 14770310

627. HMR_9599
   chloride [extracellular] + cysteine [extracellular] + 2 Na+ [extracellular] -> chloride [cytosol] + cysteine [cytosol] + 2 Na+ [cytosol]
   Genes: SLC6A9 or SLC6A14

628. Cysteine Transport by B0At3
   chloride [extracellular] + cysteine [extracellular] + Na+ [extracellular] -> chloride [cytosol] + cysteine [cytosol] + Na+ [cytosol]
   Genes: CLTRN and SLC6A18

629. HMR_5840
   glutamine [extracellular] + histidine [cytosol] + Na+ [extracellular] -> glutamine [cytosol] + histidine [extracellular] + Na+ [cytosol]
   Genes: SLC7A6
   Evidence: PMID 14770309, 14770310

630. HMR_5724
   glutamine [cytosol] + leucine [extracellular] + Na+ [extracellular] -> glutamine [extracellular] + leucine [cytosol] + Na+ [cytosol]
   Genes: SLC7A6
   Evidence: PMID 14770309, 14770310

631. HMR_5625
   glutamine [extracellular] + leucine [cytosol] + Na+ [extracellular] -> glutamine [cytosol] + leucine [extracellular] + Na+ [cytosol]
   Genes: SLC7A6 or SLC7A5
   Evidence: PMID 14770309, 14770310

632. HMR_5739
   glutamine [cytosol] + Na+ [extracellular] + proline [extracellular] -> glutamine [extracellular] + Na+ [cytosol] + proline [cytosol]
   Genes: SLC7A6
   Evidence: PMID 14770309, 14770310